N-Glycan biosynthesis in Pan paniscus
Subsystem of Path2Models BMID000000142379, a genome-scale metabolic model of Pan paniscus. It holds 33 reactions and 47 genes.
The model assigns no subsystems; reactions are grouped by the KEGG pathway of their KEGG reaction, so a group may be only a fragment of its pathway. Arrows are two-way because the pipeline did not curate directions.

1. MNXR59991_i, EC 2.4.1.155
   UDP + MNXM9264 <-> UDP-N-acetyl-alpha-D-glucosamine(2-) + MNXM9270  (intracellular)
   Genes: MGAT5B or MGAT5

2. MNXR59988_i, EC 2.4.1.145
   UDP + MNXM9270 <-> MNXM4136 + UDP-N-acetyl-alpha-D-glucosamine(2-)  (intracellular)
   Genes: MGAT4B or MGAT4D or MGAT4A

3. MNXR59989_i, EC 2.4.1.68
   GDP-beta-L-fucose(2-) + MNXM4136 <-> GDP(2-) + MNXM9279  (intracellular)
   Genes: FUT8

4. UDP-galactose:N-acetyl-beta-D-glucosaminylglycopeptide beta-1,4-galactosyltransferase (MNXR59990_i), EC 2.4.1.38
   2 UDP + MNXM9272 <-> 2 UDP-alpha-D-galactose + MNXM9279  (intracellular)
   Genes: B4GALT1 or B4GALT2 or B4GALT3

5. GDPmannose:dolichyl-phosphate O-beta-D-mannosyltransferase (MNXR59218_i), EC 2.4.1.83
   H(+) + GDP-alpha-D-mannose + Dolichyl phosphate <-> Dolichyl phosphate D-mannose + GDP(2-)  (intracellular)
   Genes: DPM3 or DPM2 or DPM1

6. MNXR36298_i, EC 2.4.1.260
   Dolichyl phosphate + MNXM9273 <-> Dolichyl phosphate D-mannose + MNXM9265  (intracellular)
   Genes: ALG12

7. R06259_c (MNXR36297_i), EC 2.4.1.259
   Dolichyl phosphate + MNXM9265 <-> Dolichyl phosphate D-mannose + MNXM9262  (intracellular)
   Genes: ALG9

8. R06258_c (MNXR36296_i), EC 2.4.1.258
   Dolichyl phosphate + MNXM9262 <-> Dolichyl phosphate D-mannose + (alpha-D-Mannosyl)4-beta-D-mannosyl-diacetylchitobiosyldiphosphodolichol  (intracellular)
   Genes: ALG3

9. R06261_c (MNXR36299_i), EC 2.4.1.261
   Dolichyl phosphate D-mannose + MNXM9273 <-> (alpha-D-Mannosyl)8-beta-D-mannosyl-diacetylchitobiosyldiphosphodolichol + Dolichyl phosphate  (intracellular)
   Genes: ALG9

10. R06262_c (MNXR36300_i), EC 2.4.1.267
   Dolichyl phosphate + MNXM9336 <-> (alpha-D-Mannosyl)8-beta-D-mannosyl-diacetylchitobiosyldiphosphodolichol + Dolichyl beta-D-glucosyl phosphate  (intracellular)
   Genes: ALG6

11. UDPglucose:dolichyl-phosphate beta-D-glucosyltransferase (MNXR59215_i), EC 2.4.1.117
   UDP + Dolichyl beta-D-glucosyl phosphate <-> UDP-D-glucose(2-) + Dolichyl phosphate  (intracellular)
   Genes: ALG5

12. Dolichyl-diphosphate phosphohydrolase (MNXR35549_i), EC 3.6.1.43
   H2O + Dolichyl diphosphate <-> 2 H(+) + Dolichyl phosphate + phosphate  (intracellular)
   Genes: DOLPP1

13. UDP-N-acetyl-D-glucosamine:dolichyl-phosphate N-acetyl-D-glucosamine phosphotransferase (MNXR35552_i), EC 2.7.8.15
   UDP-N-acetyl-alpha-D-glucosamine(2-) + Dolichyl phosphate <-> UMP(2-) + N-Acetyl-D-glucosaminyldiphosphodolichol  (intracellular)
   Genes: DPAGT1

14. UDP-N-acetyl-D-glucosamine:N-acetyl-D-glucosaminyl diphosphodolichol N-acetyl-D-glucosaminyltransferase (MNXR59657_i), EC 2.4.1.141
   H(+) + UDP + N,N'-Diacetylchitobiosyldiphosphodolichol <-> UDP-N-acetyl-alpha-D-glucosamine(2-) + N-Acetyl-D-glucosaminyldiphosphodolichol  (intracellular)
   Genes: ALG14 or ALG13

15. MNXR59992_i, EC 2.4.1.201
   UDP-N-acetyl-alpha-D-glucosamine(2-) + MNXM9264 <-> MNXM13396 + UDP  (intracellular)
   Genes: MGAT4C

16. MNXR59987_i, EC 2.4.1.144
   MNXM4136 + UDP-N-acetyl-alpha-D-glucosamine(2-) <-> MNXM13387 + UDP  (intracellular)
   Genes: MGAT3

17. MNXR59986_i, EC 2.4.1.143
   UDP + MNXM4136 <-> UDP-N-acetyl-alpha-D-glucosamine(2-) + MNXM7900  (intracellular)
   Genes: MGAT2

18. R05984_c (MNXR16408_i), EC 3.2.1.114
   2 H2O + MNXM9313 <-> 2 D-mannopyranose + MNXM7900  (intracellular)
   Genes: MAN2A1 or MAN2A2

19. R05982_c (MNXR16406_i), EC 3.2.1.113
   4 H2O + MNXM6479 <-> 4 D-mannopyranose + MNXM9328  (intracellular)
   Genes: MAN1A2 or MAN1A1 or MAN1C1 or MAN1B1

20. R05983_c (MNXR59985_i), EC 2.4.1.101
   UDP + MNXM9313 <-> UDP-N-acetyl-alpha-D-glucosamine(2-) + MNXM9328  (intracellular)
   Genes: MGAT1

21. CTP:dolichol O-phosphotransferase (MNXR59219_i), EC 2.7.1.108
   2 H(+) + CDP + Dolichyl phosphate <-> CTP(3-) + Dolichol  (intracellular)
   Genes: DOLK

22. dolichyl-phosphate phosphohydrolase (MNXR59214_i), EC 3.1.3.51
   H2O + Dolichyl phosphate <-> phosphate + Dolichol  (intracellular)
   Genes: DOLK

23. R06264_c (MNXR36302_i), EC 2.4.1.-, 2.4.1.256
   Dolichyl phosphate + MNXM9308 <-> Dolichyl beta-D-glucosyl phosphate + MNXM9258  (intracellular)
   Genes: ALG10

24. R06263_c (MNXR36301_i), EC 2.4.1.265
   Dolichyl phosphate + MNXM9258 <-> Dolichyl beta-D-glucosyl phosphate + MNXM9336  (intracellular)
   Genes: ALG8

25. Dolichyl-beta-D-glucosyl-phosphate dolichylphosphohydrolase (MNXR59216_i), EC 3.1.4.48
   H2O + Dolichyl beta-D-glucosyl phosphate <-> H(+) + D-glucopyranose + Dolichyl phosphate  (intracellular)
   Genes: ALG5

26. MNXR16404_i, EC 3.2.1.84
   H2O + MNXM9298 <-> D-glucopyranose + MNXM9295  (intracellular)
   Genes: GANAB

27. MNXR16405_i, EC 3.2.1.84
   H2O + MNXM9295 <-> D-glucopyranose + MNXM6479  (intracellular)
   Genes: GANAB

28. MNXR16403_i, EC 3.2.1.106
   H2O + MNXM9288 <-> D-glucopyranose + MNXM9298  (intracellular)
   Genes: MOGS

29. GDPmannose:glycolipid 1,3-alpha-D-mannosyltransferase (MNXR59757_i), EC 2.4.1.132
   GDP(2-) + alpha-D-Mannosyl-beta-D-mannosyl-diacetylchitobiosyldiphosphodolichol <-> beta-D-Mannosyldiacetylchitobiosyldiphosphodolichol + GDP-alpha-D-mannose  (intracellular)
   Genes: ALG2

30. GDPmannose:chitobiosyldiphosphodolichol beta-D-mannosyltransferase (MNXR59659_i), EC 2.4.1.142
   GDP(2-) + beta-D-Mannosyldiacetylchitobiosyldiphosphodolichol <-> N,N'-Diacetylchitobiosyldiphosphodolichol + GDP-alpha-D-mannose  (intracellular)
   Genes: ALG1

31. GDP-D-mannose:D-Man-alpha-(1->3)-D-Man-beta-(1->4)-D-GlcNAc-beta-(1->4)-D-GlcNAc-diphosphodolichol alpha-6-mannosyltransferase (MNXR60052_i), EC 2.4.1.257
   GDP(2-) + MNXM9296 <-> alpha-D-Mannosyl-beta-D-mannosyl-diacetylchitobiosyldiphosphodolichol + GDP-alpha-D-mannose  (intracellular)
   Genes: ALG2

32. CMP-N-acetylneuraminate:beta-D-galactosyl 1,4-N-acetyl-beta-D-glucosamine alpha 2,6-N-acetylneuraminyltransferase (MNXR16414_i), EC 2.4.99.1
   2 CMP-N-acetyl-beta-neuraminate + MNXM9272 <-> MNXM13398 + 2 CMP  (intracellular)
   Genes: ST6GAL1 or ST6GAL2

33. R05976_c (MNXR36248_i), EC 2.4.99.18
   Dolichyl diphosphate + MNXM9288 <-> Protein asparagine + MNXM9308  (intracellular)
   Genes: STT3B or STT3A or DDOST or RPN2 or RPN1 or TUSC3 or DAD1